Pathway: Nitrogen cycle - Brucella suis bv. 1
KEGG pathway bsf01310
Organism: Brucella suis bv. 1 (Prokaryotes > Bacteria > Alphaproteobacteria > Brucella)
Projected from a reference pathway through KEGG orthologs, so not all of it need apply to this organism.
Class: Pathway map

This map is essentially the same as map00910 Nitrogen metabolism, but an emphasis here is how chemical compounds are transformed as a biogeochemical cycle and how different microorganisms are involved in specific transformation processes represented by KEGG module M numbers. They include: nitrogen fixation of converting atmospheric nitrogen to ammonia by diazotrophs, such as Rhizobium and Klebsiella, nitrification or oxidation of ammonia to nitrite and nitrate by denitrifying bacteria, such as Nitrosospira, denitrification or reduction of nitrate ultimately to molecular nitrogen by denitrifying bacteria, such as Pseudomonas, dissimilatory nitrate reduction from nitrate to ammonia by many bacteria including Enterobacteria, and annamox or anaerobic ammonium oxidation for conversion of nitrite and ammonium ion directly to molecular nitrogen by certain Planctomycetota. In the nitrogen cycle, eukaryotes are involved only in the energy-consuming assimilatory nitrate reduction. More details of organism groups responsible for each transformation step can be viewed from Taxonomy mapping.

## Denitrification, nitrate => nitrogen (module M00529, complete in this genome)
(1) Nitrate => Nitrite. Nitrite + Acceptor + H2O <=> Nitrate + Reduced acceptor (R00798, EC 1.7.99.-). Catalysed by nitrate reductase / nitrite oxidoreductase, alpha subunit: narG (BSS2_II0284); nitrate reductase / nitrite oxidoreductase, beta subunit: narH (BSS2_II0283); nitrate reductase gamma subunit: narI (BSS2_II0281).
(2) Nitrite => Nitric oxide. Nitric oxide + H2O + Ferricytochrome c <=> Nitrite + Ferrocytochrome c + H+ (R00783, EC 1.7.2.1). Catalysed by nitrite reductase (NO-forming): BSS2_II0246. Alternatively: Nitric oxide + H2O + Oxidized azurin <=> Nitrite + Reduced azurin + H+ (R00785, EC 1.7.2.1). Catalysed by nitrite reductase (NO-forming): BSS2_II0246.
(3) Nitric oxide => Nitrous oxide. 2 Nitric oxide + 2 Ferrocytochrome c + 2 H+ <=> Nitrous oxide + 2 Ferricytochrome c + H2O (R00294, EC 1.7.2.5). Catalysed by nitric oxide reductase subunit C: norC (BSS2_II0234); nitric oxide reductase subunit B: norB (BSS2_II0235).
(4) Nitrous oxide => Nitrogen. Nitrogen + 2 Ferricytochrome c + H2O <=> Nitrous oxide + 2 Ferrocytochrome c + 2 H+ (R02804, EC 1.7.2.4). Catalysed by nitrous-oxide reductase: nosZ (BSS2_II0260).

## Further reactions
  Nitrate => Nitrite. Nitrate + Hydroquinone <=> Nitrite + Quinone + H2O (R09497, EC 1.7.5.1). Catalysed by nitrate reductase / nitrite oxidoreductase, alpha subunit: narG; nitrate reductase / nitrite oxidoreductase, beta subunit: narH; nitrate reductase gamma subunit: narI.

## Modules complete in this genome
  Denitrification, nitrate => nitrogen (M00529)
